Phospholipid Biosynthesis CL(10:0/18:1(9Z)/10:0/18:1(9Z)) (SMP0557820)

Organism: Acinetobacter baumannii ATCC 17978
Category: Metabolite Pathway / Metabolic
Propagated by homology from SMP0001771

Description
Phospholipids are membrane components in E. coli. The major phospholipids of E. coli are phosphatidylethanolamine, phosphatidylglycerol, and cardiolipin. All phospholipids contain sn-glycerol-3-phosphate esterified with fatty acids at the sn-1 and sn-2 positions. The reaction starts from a glycerone phosphate (dihydroxyacetone phosphate) produced in glycolysis. The glycerone phosphate is transformed into an sn-glycerol 3-phosphate (glycerol 3 phosphate) by NADPH-driven glycerol-3-phosphate dehydrogenase. sn-Glycerol 3-phosphate is transformed to a 1-acyl-sn-glycerol 3-phosphate (lysophosphatidic acid). This can be achieved by an sn-glycerol-3-phosphate acyltransferase that interacts either with a long-chain acyl-CoA or with an acyl-[acp]. The 1-acyl-sn-glycerol 3-phosphate is transformed into a 1,2-diacyl-sn-glycerol 3-phosphate (phosphatidic acid) through a 1-acylglycerol-3-phosphate O-acyltransferase. This compound is then converted into a CPD-diacylglycerol through a CTP phosphatidate cytididyltransferase. CPD-diacylglycerol can be transformed either into an L-1-phosphatidylserine or an L-1-phosphatidylglycerol-phosphate through a phosphatidylserine synthase or a phosphatidylglycerophosphate synthase, respectively. The L-1-phosphatidylserine transforms into L-1-phosphatidylethanolamine through a phosphatidylserine decarboxylase. On the other hand, L-1-phosphatidylglycerol-phosphate gets transformed into an L-1-phosphatidyl-glycerol through a phosphatidylglycerophosphatase. These 2 products combine to produce a cardiolipin and an ethanolamine. The L-1 phosphatidyl-glycerol can also interact with cardiolipin synthase resulting in a glycerol and a cardiolipin.